KBase model GCF_000328625.1: D-Alanine metabolism
Organism: Halobacteroides halobius DSM 5150
3 reactions and 2 genes.
The model file names no subsystems; reactions are grouped by the subsystem or pathway that their identifiers have in BiGG, VMH, KEGG or MetaCyc, so a group may be only a fragment of its pathway.

reaction | equation | compartment | EC | gene rule | PMID
alanine racemase | L-Alanine <=> D-Alanine | cytosol | 5.1.1.1 | HALHA_RS12795 | -
D-Alanine:2-oxoglutarate aminotransferase | 2-Oxoglutarate + D-Alanine <=> Pyruvate + D-Glutamate | cytosol | 2.6.1.21 | HALHA_RS01810 | -
D-AlanineD-Alanine ligase (ADP-forming) | ATP + 2 D-Alanine => ADP + Phosphate + H+ + Ala-Ala | cytosol | 6.3.2.4 | - | -